Pathway: Streptomycin biosynthesis - Sulfurospirillum diekertiae JPD-1
KEGG pathway sulj00521
Organism: Sulfurospirillum diekertiae JPD-1 (Prokaryotes > Bacteria > Campylobacterota > Sulfurospirillum)
Projected from a reference pathway through KEGG orthologs, so not all of it need apply to this organism.
Class: Metabolism > Biosynthesis of other secondary metabolites

[dTDP-L-Rha biosynthesis, Glc-1P => dTDP-L-Rha (module M00793, complete in this genome)]
1. D-Glucose 1-phosphate => dTDP-glucose. dTTP + D-Glucose 1-phosphate <=> Diphosphate + dTDP-glucose (R02328, EC 2.7.7.24). Catalysed by glucose-1-phosphate thymidylyltransferase: SJPD1_2240.
2. dTDP-glucose => dTDP-4-oxo-6-deoxy-D-glucose. dTDP-glucose <=> dTDP-4-oxo-6-deoxy-D-glucose + H2O (R06513, EC 4.2.1.46). Catalysed by dTDP-glucose 4,6-dehydratase: SJPD1_2239.
3. dTDP-4-oxo-6-deoxy-D-glucose <=> dTDP-4-dehydro-beta-L-rhamnose (R06514, EC 5.1.3.13). Catalysed by dTDP-4-dehydrorhamnose 3,5-epimerase: SJPD1_2237.
4. dTDP-4-dehydro-beta-L-rhamnose => dTDP-L-rhamnose. dTDP-L-rhamnose + NADP+ <=> dTDP-4-dehydro-beta-L-rhamnose + NADPH + H+ (R02777, EC 1.1.1.133). Catalysed by dTDP-4-dehydrorhamnose reductase: SJPD1_2236.

[Further reactions]
* D-Glucose 1-phosphate <=> D-Glucose 6-phosphate (R08639, EC 5.4.2.2). Catalysed by phosphomannomutase / phosphoglucomutase: SJPD1_2241.
* 1D-myo-Inositol 3-phosphate => myo-Inositol. 1D-myo-Inositol 3-phosphate + H2O <=> myo-Inositol + Orthophosphate (R01187, EC 3.1.3.25). Catalysed by myo-inositol-1(or 4)-monophosphatase: SJPD1_0641.

[Modules complete in this genome]
* dTDP-L-Rha biosynthesis, Glc-1P => dTDP-L-Rha (M00793)
